Valine, leucine and isoleucine degradation in Bifidobacterium dentium ATCC 27678
Subsystem of Bifidobacterium dentium ATCC 27678 (cgj-tang/MAMBO_MCMC_run), a genome-scale metabolic model of Bifidobacterium dentium ATCC 27678. It holds 4 reactions and 1 gene.
The model file names no subsystems; reactions are grouped by the subsystem or pathway that their identifiers have in BiGG, VMH, KEGG or MetaCyc, so a group may be only a fragment of its pathway.

- (2S,3S)-3-hydroxy-2-methylbutanoyl-CoA(4-) + NAD+ <=> 2-methylacetoacetyl-CoA(4-) + H+ + NADH in the cytosol. 3-hydroxyacyl-CoA dehydrogenase (2-Methylacetoacetyl-CoA) (EC 1.1.1.35), encoded by 6666666.58910.peg.1598.
- 4-methyl-2-oxopentanoate + CoA + NAD+ <=> CO2 + Isovaleryl-CoA + NADH in the cytosol. 2-oxoisovalerate dehydrogenase (acylating; 4-methyl-2-oxopentaoate) (EC 1.2.1.25), no gene assigned.
- 3-methyl-2-oxobutanoate + CoA + NAD+ => CO2 + isobutyryl-CoA(4-) + NADH in the cytosol. 2-oxoisovalerate dehydrogenase (acylating; 3-methyl-2-oxobutanoate) (EC 1.2.1.25), no gene assigned.
- 3-methyl-2-oxopentanoate + CoA + NAD+ => 2-methylbutanoyl-CoA(4-) + CO2 + NADH in the cytosol. 2-oxoisovalerate dehydrogenase (acylating; 3-methyl-2-oxopentanoate) (EC 1.2.1.25), no gene assigned.